Cardiolipin Biosynthesis CL(11:0/i-14:0/17:0/23:0) (SMP0261989)

Organism: Mus musculus
Category: Metabolite Pathway / Metabolic

Summary:
Cardiolipin (CL) is an important component of the inner mitochondrial membrane where it constitutes about 20% of the total lipid composition. It is essential for the optimal function of numerous enzymes that are involved in mitochondrial energy metabolism (Wikipedia). Cardiolipin biosynthesis occurs mainly in the mitochondria, but there also exists an alternative synthesis route for CDP-diacylglycerol that takes place in the endoplasmic reticulum. This second route may supplement this pathway. All membrane-localized enzymes are coloured dark green in the image. First, dihydroxyacetone phosphate (or glycerone phosphate) from glycolysis is used by the cytosolic enzyme glycerol-3-phosphate dehydrogenase [NAD(+)] to synthesize sn-glycerol 3-phosphate. Second, the mitochondrial outer membrane enzyme glycerol-3-phosphate acyltransferase esterifies an acyl-group to the sn-1 position of sn-glycerol 3-phosphate to form 1-acyl-sn-glycerol 3-phosphate (lysophosphatidic acid or LPA). Third, the enzyme 1-acyl-sn-glycerol-3-phosphate acyltransferase converts LPA into phosphatidic acid (PA or 1,2-diacyl-sn-glycerol 3-phosphate) by esterifying an acyl-group to the sn-2 position of the glycerol backbone. PA is then transferred to the inner mitochondrial membrane to continue cardiolipin synthesis. Fourth, magnesium-dependent phosphatidate cytidylyltransferase catalyzes the conversion of PA into CDP-diacylglycerol. Fifth, CDP-diacylglycerol--glycerol-3-phosphate 3-phosphatidyltransferase synthesizes phosphatidylglycerophosphate (PGP). Sixth, phosphatidylglycerophosphatase and protein-tyrosine phosphatase dephosphorylates PGP to form phosphatidylglycerol (PG). Last, cardiolipin synthase catalyzes the synthesis of cardiolipin by transferring a phosphatidyl group from a second CDP-diacylglycerol to PG. It requires a divalent metal cation cofactor.

References:
PMID 3027100, PMID 3755721, PMID 3015943, PMID 1721057, PMID 16682971, PMID 16141072